AGORA2 Enterococcus faecalis B16457: Citric acid cycle
Organism: Enterococcus faecalis B16457
4 reactions and 6 genes.

1. Citrate Lyase, EC 4.1.3.6
   Citrate => Acetate + Oxaloacetate  (cytosol)
   Genes: Q95_RS17030 or Q95_RS17025 or Q95_RS17035

2. Malate Dehydrogenase, EC 1.1.1.299, 1.1.1.37
   L-malate + NAD+ <=> H+ + NADH + Oxaloacetate  (cytosol)
   Genes: 1151187.3.2366_38.peg or 1151187.3.2897_38.peg

3. fumarate reductase, EC 1.3.99.1
   Fumarate + Ubiquinol-8 => Ubiquinone-8 + Succinate  (cytosol)

4. succinate dehydrogenase, EC 1.3.5.2
   FAD + Succinate <=> FADH2 + Fumarate  (cytosol)
   Genes: Q95_RS07210

Genes: Q95_RS17030, Q95_RS17025, Q95_RS17035, 1151187.3.2366_38.peg, 1151187.3.2897_38.peg, Q95_RS07210